One subsystem of AGORA2 Streptococcus mutans TCI 85, a genome-scale metabolic model of Streptococcus mutans TCI 85, version 2.01: 18 reactions and 3 genes.

1. Hydrolysis of L-alanyl-L-aspartate, EC 3.4.11.23
   L-alanyl-L-aspartate + H2O <=> L-alanine + L-aspartate  (cytosol)
   Genes: (WP_002262966.1 or K5G_RS0107060) or K5G_RS0108320
   MetaNetX MNXR63966

2. Hydrolysis of L-alanyl-L-glutamine, EC 3.4.11.23
   L-alanyl-L-glutamine + H2O <=> L-alanine + L-glutamine  (cytosol)
   Genes: (K5G_RS0107060 or WP_002262966.1) or K5G_RS0108320
   MetaNetX MNXR63967

3. Hydrolysis of L-alanyl-L-glutamate, EC 3.4.11.23
   L-alanyl-L-glutamate + H2O <=> L-alanine + L-glutamate  (cytosol)
   Genes: (K5G_RS0107060 or WP_002262966.1) or K5G_RS0108320
   MetaNetX MNXR46338

4. Hydrolysis of L-alanylglycine, EC 3.4.11.23
   L-alanylglycine + H2O <=> L-alanine + Glycine  (cytosol)
   Genes: (K5G_RS0107060 or WP_002262966.1) or K5G_RS0108320
   MetaNetX MNXR63968

5. Hydrolysis of L-alanyl-L-histidine, EC 3.4.11.23
   L-alanyl-L-histidine + H2O <=> L-alanine + L-histidine  (cytosol)
   Genes: (K5G_RS0107060 or WP_002262966.1) or K5G_RS0108320
   MetaNetX MNXR63969

6. Hydrolysis of L-alanyl-L-leucine, EC 3.4.11.23
   L-alanyl-L-leucine + H2O <=> L-alanine + L-leucine  (cytosol)
   Genes: (WP_002262966.1 or K5G_RS0107060) or K5G_RS0108320
   MetaNetX MNXR14387

7. Hydrolysis of L-alanyl-L-threonine, EC 3.4.11.23
   L-alanyl-L-threonine + H2O <=> L-alanine + L-threonine  (cytosol)
   Genes: (K5G_RS0107060 or WP_002262966.1) or K5G_RS0108320
   MetaNetX MNXR80879

8. Hydrolysis of L-methionyl-L-alanine, EC 3.4.11.23
   H2O + L-methionyl-L-alanine <=> L-alanine + L-methionine  (cytosol)
   Genes: (WP_002262966.1 or K5G_RS0107060) or K5G_RS0108320
   MetaNetX MNXR80876

9. Hydrolysis of Glycyl-L-methionine, EC 3.4.11.23
   Glycyl-L-methionine + H2O <=> Glycine + L-methionine  (cytosol)
   Genes: (WP_002262966.1 or K5G_RS0107060) or K5G_RS0108320
   MetaNetX MNXR63965

10. Hydrolysis of Glycyl-L-asparagine, EC 3.4.11.23
   Glycyl-L-asparagine + H2O <=> L-asparagine + Glycine  (cytosol)
   Genes: (K5G_RS0107060 or WP_002262966.1) or K5G_RS0108320
   MetaNetX MNXR63971

11. Hydrolysis of Glycyl-L-aspartate, EC 3.4.11.23
   Glycyl-L-aspartate + H2O <=> L-aspartate + Glycine  (cytosol)
   Genes: (K5G_RS0107060 or WP_002262966.1) or K5G_RS0108320
   MetaNetX MNXR63975

12. Hydrolysis of Glycyl-L-glutamine, EC 3.4.11.23
   Glycyl-L-glutamine + H2O <=> L-glutamine + Glycine  (cytosol)
   Genes: (K5G_RS0107060 or WP_002262966.1) or K5G_RS0108320
   MetaNetX MNXR63972

13. Hydrolysis of Glycyl-L-glutamate, EC 3.4.11.23
   Glycyl-L-glutamate + H2O <=> L-glutamate + Glycine  (cytosol)
   Genes: (WP_002262966.1 or K5G_RS0107060) or K5G_RS0108320
   MetaNetX MNXR63973

14. Hydrolysis of Glycylleucine, EC 3.4.11.2
   Glycylleucine + H2O <=> Glycine + L-leucine  (cytosol)
   Genes: (K5G_RS0107060 or WP_002262966.1) or K5G_RS0108320
   MetaNetX MNXR100349

15. Hydrolysis of Glycylphenylalanine, EC 3.4.11.2
   Glycylphenylalanine + H2O <=> Glycine + L-phenylalanine  (cytosol)
   Genes: (WP_002262966.1 or K5G_RS0107060) or K5G_RS0108320
   MetaNetX MNXR100357

16. Hydrolysis of Prolylglycine, EC 3.4.13.18
   Glycylproline + H2O <=> Glycine + L-proline  (cytosol)
   Genes: (WP_002262966.1 or K5G_RS0107060) or K5G_RS0108320
   MetaNetX MNXR100360

17. Hydrolysis of Glycyl-L-tyrosine, EC 3.4.11.23
   Glycyl-L-tyrosine + H2O <=> Glycine + L-tyrosine  (cytosol)
   Genes: (WP_002262966.1 or K5G_RS0107060) or K5G_RS0108320
   MetaNetX MNXR29607

18. Gly-Cys aminopeptidase
   Gly-Cys + H2O => L-cysteine + Glycine  (cytosol)
   Genes: (K5G_RS0107060 or WP_002262966.1) or K5G_RS0108320
   MetaNetX MNXR29604

Subsystem: Peptide metabolism